Pathway: Glycerolipid metabolism - Streptococcus salivarius 57.I
KEGG pathway stf00561
Organism: Streptococcus salivarius 57.I (Prokaryotes > Bacteria > Bacilli > Streptococcus)
Genes are placed on KEGG's reference pathway by orthology. The organism may not use every step.
Class: Metabolism > Lipid metabolism

Reactions
- 1-Acyl-sn-glycerol 3-phosphate => Phosphatidate. Phosphatidate + CoA <=> 1-Acyl-sn-glycerol 3-phosphate + Acyl-CoA (R02241, EC 2.3.1.51). Catalysed by 1-acyl-sn-glycerol-3-phosphate acyltransferase: plsC (Ssal_00492).
- Acyl phosphate + sn-Glycerol 3-phosphate => 1-Acyl-sn-glycerol 3-phosphate. Acyl phosphate + sn-Glycerol 3-phosphate <=> 1-Acyl-sn-glycerol 3-phosphate + Orthophosphate (R12241, EC 2.3.1.275). Catalysed by acyl phosphate:glycerol-3-phosphate acyltransferase: plsY (Ssal_01573).
- 1,2-Diacyl-sn-glycerol => Phosphatidate. ATP + 1,2-Diacyl-sn-glycerol <=> ADP + Phosphatidate (R02240, EC 2.7.1.107). Catalysed by diacylglycerol kinase (ATP): Ssal_00504.
- Diglucosyldiacylglycerol => Glycerophosphoglycoglycerolipid. Phosphatidylglycerol + Diglucosyldiacylglycerol <=> 1,2-Diacyl-sn-glycerol + Glycerophosphoglycoglycerolipid (R05081, EC 2.7.8.20). Catalysed by lipoteichoic acid synthase: Ssal_01519.
- 1,2-Diacyl-sn-glycerol => 1,2-Diacyl-3-alpha-D-glucosyl-sn-glycerol. UDP-glucose + 1,2-Diacyl-sn-glycerol <=> UDP + 1,2-Diacyl-3-alpha-D-glucosyl-sn-glycerol (R10850, EC 2.4.1.337). Catalysed by 1,2-diacylglycerol 3-alpha-glucosyltransferase: ugtP (Ssal_01594).
- 1,2-Diacyl-3-alpha-D-glucosyl-sn-glycerol => alpha-Kojibiosyldiacylglycerol. UDP-glucose + 1,2-Diacyl-3-alpha-D-glucosyl-sn-glycerol <=> UDP + alpha-Kojibiosyldiacylglycerol (R05164, EC 2.4.1.208). Catalysed by 1,2-diacylglycerol-3-alpha-glucose alpha-1,2-glucosyltransferase: Ssal_01595.
- alpha-Kojibiosyldiacylglycerol => Glycerophosphoglycoglycerolipid. Phosphatidylglycerol + alpha-Kojibiosyldiacylglycerol <=> 1,2-Diacyl-sn-glycerol + Glycerophosphoglycoglycerolipid (R10849, EC 2.7.8.20). Catalysed by lipoteichoic acid synthase: Ssal_01519.
- Glycerol <=> Glycerone. Glycerol + NAD+ <=> Glycerone + NADH + H+ (R01034, EC 1.1.1.6). Catalysed by glycerol dehydrogenase: gldA (Ssal_00761).
- Glycerone => Glycerone phosphate. Phosphoenolpyruvate + Glycerone <=> Pyruvate + Glycerone phosphate (R01012, EC 2.7.1.121). Catalysed by phosphoenolpyruvate---glycerone phosphotransferase subunit DhaK: dhaK (Ssal_00757); phosphoenolpyruvate---glycerone phosphotransferase subunit DhaL: dhaL (Ssal_00758); phosphoenolpyruvate---glycerone phosphotransferase subunit DhaM: Ssal_00759.
- D-Glycerate => 2-Phospho-D-glycerate. D-Glycerate + ATP <=> 2-Phospho-D-glycerate + ADP (R08572, EC 2.7.1.165). Catalysed by glycerate 2-kinase: glxK (Ssal_01524).
- Acyl-[acyl-carrier protein] => Acyl phosphate. Acyl-[acyl-carrier protein] + Orthophosphate <=> Acyl phosphate + Acyl-carrier protein (R12240, EC 2.3.1.274). Catalysed by phosphate acyltransferase: plsX (Ssal_02143).
